Pentose phosphate pathway in Helicobacter pylori BM012A
Subsystem of 1407462.3 (emmamglass/PATHGENN), a genome-scale metabolic model of Helicobacter pylori BM012A. It holds 14 reactions and 14 genes.
The model file names no subsystems; reactions are grouped by the subsystem or pathway that their identifiers have in BiGG, VMH, KEGG or MetaCyc, so a group may be only a fragment of its pathway.
Identifiers like stur:STURON_00823 are KEGG genes, often of other species, which seem to stand in for this genome's matching genes.

1. Phosphoglucomutase, EC 5.4.2.2, 5.4.2.7
   Ribose 1-phosphate <=> alpha-D-Ribose 5-phosphate  (cytosol)
   Genes: stur:STURON_00823 or heb:U063_0173 or heb:U063_0331

2. Transketolase, EC 2.2.1.1
   D-Xylulose5-phosphate + alpha-D-Ribose 5-phosphate <=> Glyceraldehyde3-phosphate + Sedoheptulose7-phosphate  (cytosol)
   Genes: heb:U063_1292

3. 2-Deoxy-D-Ribose-5-Phosphate Acetaldehyde-Lyase (D-Glyceraldehyde-3-Phosphate-Forming), EC 4.1.2.4
   deoxyribose-5-phosphate <=> Acetaldehyde + Glyceraldehyde3-phosphate  (cytosol)
   Genes: tid:Thein_0176

4. D-Fructose 6-phosphate:D-glyceraldehyde-3-phosphate glycolaldehyde transferase, EC 2.2.1.1
   D-Xylulose5-phosphate + D-Erythrose4-phosphate <=> 6-O-phosphonato-beta-D-fructofuranose + Glyceraldehyde3-phosphate  (cytosol)
   Genes: heb:U063_1292

5. Transaldolase, EC 2.2.1.2
   Glyceraldehyde3-phosphate + Sedoheptulose7-phosphate <=> D-fructose-6-phosphate + D-Erythrose4-phosphate  (cytosol)
   Genes: heb:U063_1517

6. 2-Dehydro-3-Deoxy-D-Gluconate-6-Phosphate D-Glyceraldehyde-3-Phosphate-Lyase, EC 4.1.2.-, 4.1.2.14
   2-Keto-3-deoxy-6-phosphogluconate <=> Pyruvate + Glyceraldehyde3-phosphate  (cytosol)
   Genes: heb:U063_1415

7. 6-phosphoglucose dehydrogenase, EC 1.1.1.49
   NADP + beta-D-Glucose 6-phosphate <=> 6-phospho-D-glucono-1-5-lactone + NADPH + H+  (cytosol)
   Genes: heb:U063_1417

8. 6-Phosphogluconolactonase, EC 3.1.1.31
   H2O + 6-phospho-D-glucono-1-5-lactone <=> H+ + 6-Phospho-D-gluconate  (cytosol)
   Genes: heb:U063_1418

9. Phosphogluconate Dehydrogenase (Decarboxylating), EC 1.1.1.351, 1.1.1.44
   6-Phospho-D-gluconate + NADP <=> NADPH + CO2 + D-Ribulose5-phosphate  (cytosol)
   Genes: snu:SPNA45_01674

10. 5-phosphoribose isomerase, EC 5.3.1.6
   ribose-5-phosphate <=> D-Ribulose5-phosphate  (cytosol)
   Genes: heb:U063_0879

11. Erythrose-4-Phosphate Epimerase, EC 5.1.3.1
   D-Ribulose5-phosphate <=> D-Xylulose5-phosphate  (cytosol)
   Genes: heb:U063_1570

12. 6-Phospho-D-gluconate hydro-lyase(2-dehydro-3-deoxy-6-phospho-D-gluconate-forming), EC 4.2.1.12
   6-Phospho-D-gluconate => 2-Dehydro-3-deoxy-D-galactonate 6-phosphate + H2O  (cytosol)
   Genes: heb:U063_1416

13. 5-phosphoribose pyrophosphorylase, EC 2.7.6.1
   ATP + ribose-5-phosphate <=> AMP + H+ + PRPP  (cytosol)
   Genes: hpy:HP0742

14. 2-Deoxy-D-ribose 1-phosphate 1,5-phosphomutase, EC 5.4.2.7
   deoxyribose-1-phosphate <=> deoxyribose-5-phosphate  (cytosol)
   Genes: heb:U063_0173